Propanoate metabolism in [Mannheimia] succiniciproducens MBEL55E
Subsystem of Mannheimia succiniciproducens MBEL55E (ModelSEED/ProjectNotebooks), a genome-scale metabolic model of [Mannheimia] succiniciproducens MBEL55E. It holds 5 reactions and 5 genes.
The model file names no subsystems; reactions are grouped by the subsystem or pathway that their identifiers have in BiGG, VMH, KEGG or MetaCyc, so a group may be only a fragment of its pathway.

1. ATP:acetate phosphotransferase, EC 2.7.2.1, 2.7.2.15
   Propionate + H+ + ATP <=> Propionyl phosphate + ADP  (cytosol)
   Genes: peg_938

2. acetyl-CoA:phosphate acetyltransferase, EC 2.3.1.-, 2.3.1.222, 2.3.1.8
   Propionyl-CoA + Phosphate + H+ <=> CoA + Propionyl phosphate  (cytosol)
   Genes: peg_937

3. Glycerone-phosphate phospho-lyase, EC 4.2.3.3
   Glycerone-phosphate => 2-Oxopropanal + Phosphate + H+  (cytosol)
   Genes: peg_789

4. Propane-1,2-diol:NAD+ oxidoreductase, EC 1.1.1.77
   1,2-Propanediol + NAD <=> NADH + L-Lactaldehyde + H+  (cytosol)
   Genes: peg_2185

5. Acetyl-CoA:formate C-acetyltransferase, EC 2.3.1.-, 2.3.1.54
   CoA + 2-Oxobutyrate <=> Formate + Propionyl-CoA  (cytosol)
   Genes: peg_381